AGORA2 Staphylococcus aureus M1248: Phenylalanine metabolism
Organism: Staphylococcus aureus M1248
11 reactions and 11 genes.

reaction | equation | compartment | EC | gene rule | PMID
3-deoxy-D-arabino-heptulosonate 7-phosphate synthetase | D-Erythrose 4-phosphate + H2O + Phosphoenolpyruvate -> 2-Dehydro-3-deoxy-D-arabino-heptonate 7-phosphate + phosphate | cytosol | 4.1.2.15 | unknown gene and U7C_RS12085 and unknown gene | -
3-dehydroquinate synthase | 2-Dehydro-3-deoxy-D-arabino-heptonate 7-phosphate -> 3-Dehydroquinate + phosphate | cytosol | 4.2.3.4 | U7C_RS10750 | -
3-dehydroquinate dehydratase, irreversible | 3-Dehydroquinate -> 3-Dehydroshikimate + H2O | cytosol | 4.2.1.10 | U7C_RS07730 | -
shikimate dehydrogenase | 3-Dehydroshikimate + H+ + NADPH <-> NADP+ + Shikimate | cytosol | 1.1.1.25 | U7C_RS11410 | -
shikimate kinase | ATP + Shikimate -> ADP + H+ + Shikimate 5-phosphate | cytosol | 2.7.1.71 | 1158479.3.1416_1.peg | -
3-phosphoshikimate 1-carboxyvinyltransferase | Phosphoenolpyruvate + Shikimate 5-phosphate <-> 5-O-(1-Carboxyvinyl)-3-phosphoshikimate + phosphate | cytosol | 2.5.1.19 | 1158479.3.1341_6.peg | -
chorismate synthase | 5-O-(1-Carboxyvinyl)-3-phosphoshikimate -> chorismate + phosphate | cytosol | 4.2.3.5 | 1158479.3.1343.peg | -
chorismate mutase | chorismate -> Prephenate | cytosol | 5.4.99.5 | 1158479.3.1618_10.peg | -
L-arogenate:2-oxoglutarate aminotransferase | L-Arogenate + Oxaloacetate <-> L-aspartate + Prephenate | cytosol | 2.6.1.57 | 1158479.3.1856_21.peg or 1158479.3.645_17.peg | -
prephenate dehydratase | H+ + Prephenate -> CO2 + H2O + keto-phenylpyruvate | cytosol | 4.2.1.51 | 1158479.3.1835_13.peg | -
Phenylalanine Transaminase | 2-Oxoglutarate + L-phenylalanine <-> L-glutamate + keto-phenylpyruvate | cytosol | 2.6.1.1, 2.6.1.42, 2.6.1.5, 2.6.1.57, 2.6.1.58, 2.6.1.9 | 1158479.3.1856_21.peg or 1158479.3.645_17.peg | -

Genes: 1158479.3.1618_10.peg, 1158479.3.1343.peg, U7C_RS12085, U7C_RS10750, U7C_RS07730, 1158479.3.1856_21.peg, 1158479.3.645_17.peg, 1158479.3.1835_13.peg, 1158479.3.1341_6.peg, U7C_RS11410, 1158479.3.1416_1.peg